IMPSYN-HIGH-HCO3 in an organism or community that the file does not name
Subsystem of GCF_000203855.3_ASM20385v3_genomic (zimmmermann-kogadeeva-group/GEMsembler), a genome-scale metabolic model of an organism or community that the file does not name. It holds 6 reactions and 5 genes.

reaction | equation | compartment | EC | gene rule | PMID
rxn00800_c0: N6-(1,2-dicarboxyethyl)AMP AMP-lyase (fumarate-forming) | Adenylosuccinate <-> AMP + Fumarate | cytosol | 4.3.2.2 | NC_004567.2_2910074_2908782 | -
rxn03136_c0: 1-(5'-Phosphoribosyl)-5-amino-4-(N-succinocarboxamide)-imidazole AMP-lyase | SAICAR <-> H+ + Fumarate + AICAR | cytosol | 4.3.2.2 | NC_004567.2_2910074_2908782 | -
rxn03137_c0: 10-Formyltetrahydrofolate:5'-phosphoribosyl-5-amino-4-imidazolecarboxamide formyltransferase | 10-Formyltetrahydrofolate + AICAR <-> Tetrahydrofolate + FAICAR | cytosol | 2.1.2.3 | NC_004567.2_2421441_2419918 | -
rxn00832_c0: IMP 1,2-hydrolase (decyclizing) | H2O + IMP <-> FAICAR | cytosol | 3.5.4.10 | NC_004567.2_2421441_2419918 | -
rxn05229_c0: NCAIR synthetase and NCAIR mutase | ATP + H2CO3 + AIR -> Phosphate + H+ + ADP + 5'-Phosphoribosyl-4-carboxy-5-aminoimidazole | cytosol | 6.3.4.18 | NC_004567.2_2429457_2428387 or NC_004567.2_94304_95020 | -
rxn03147_c0: 1-(5-Phosphoribosyl)-5-amino-4-carboxyimidazole:L-aspartate ligase (ADP-forming) | ATP + L-Aspartate + 5'-Phosphoribosyl-4-carboxy-5-aminoimidazole -> Phosphate + H+ + ADP + SAICAR | cytosol | 6.3.2.6 | NC_004567.2_2428348_2427647 | -